One subsystem of Shewanella_sp__S7_bc7__testmultiplegenomes_RAST_fbamodel_SEED_model (TheMEMOLab/SalmonMicrobialGenomeAtlas_SMGA), a genome-scale metabolic model of Shewanella sp. S7: 5 reactions and 4 genes.
The model file names no subsystems; reactions are grouped by the subsystem or pathway that their identifiers have in BiGG, VMH, KEGG or MetaCyc, so a group may be only a fragment of its pathway.

reaction | equation | compartment | EC | gene rule | PMID
D-Fructose-1,6-bisphosphate 1-phosphohydrolase | H2O + D-fructose-1,6-bisphosphate => Phosphate + D-fructose-6-phosphate | cytosol_0 | 3.1.3.11 | Shewanella_sp._S7_bc7__testmultiplegenomes.RAST.CDS.1833 | -
D fructose 1 6 bisphosphate D glyceraldehyde 3 phosphate lyase glycerone phosphate forming | D-fructose-1,6-bisphosphate <=> Glycerone-phosphate + Glyceraldehyde3-phosphate | cytosol_0 | 4.1.2.13 | Shewanella_sp._S7_bc7__testmultiplegenomes.RAST.CDS.3524 | -
S-(hydroxymethyl)glutathione dehydrogenase | NAD + S-(Hydroxymethyl)glutathione <=> NADH + H+ + S-Formylglutathione | cytosol_0 | 1.-.-.-, 1.1.1.284 | Shewanella_sp._S7_bc7__testmultiplegenomes.RAST.CDS.499 | -
S-Formylglutathione hydrolase | H2O + S-Formylglutathione <=> GSH + Formate + H+ | cytosol_0 | 3.1.2.12 | Shewanella_sp._S7_bc7__testmultiplegenomes.RAST.CDS.497 | -
S-(hydroxymethyl)glutathione synthase | GSH + Formaldehyde <=> S-(Hydroxymethyl)glutathione | cytosol_0 | 4.4.1.22 | unknown gene | -

Genes: Shewanella_sp._S7_bc7__testmultiplegenomes.RAST.CDS.1833, Shewanella_sp._S7_bc7__testmultiplegenomes.RAST.CDS.3524, Shewanella_sp._S7_bc7__testmultiplegenomes.RAST.CDS.499, Shewanella_sp._S7_bc7__testmultiplegenomes.RAST.CDS.497

Subsystem: Methane metabolism